One subsystem of Generated by homology with MetaCyc database (JunGeng/Microbiota-D3), a genome-scale metabolic model of Ruminococcus sp.: 10 reactions and 12 genes.

reaction | equation | compartment | EC | gene rule | PMID
glucokinase;alpha-D-glucopyranose 6-kinase;ATP:D-glucose 6-phosphotransferase;hexokinase | ATP + D-Glucose -> ADP + D-glucose-6-phosphate + H+ | system | 2.7.1.1, 2.7.1.2 | YP_007783723.1 | -
phosphohexose isomerase;phosphoglucose isomerase;glucose-6-phosphate isomerase;Glucose-6-phosphate isomerase;glucose 6-phosphate isomerase | D-glucose-6-phosphate <-> beta-D-fructofuranose 6-phosphate | system | 5.3.1.9 | YP_007782971.1 | -
6-phosphofructokinase;6-phosphofructose kinase | ATP + beta-D-fructofuranose 6-phosphate -> ADP + beta-D-fructose 1,6-bisphosphate + H+ | system | 2.7.1.11 | YP_007783460.1 or YP_007784558.1 | -
fructose-bisphosphate aldolase;fructose-1,6-bisphosphate aldolase;D-fructose-1,6-bisphosphate D-glyceraldehyde-3-phosphate-lyase (glycerone-phosphate-forming);fructose bisphosphate aldolase;D-fructose 1,6-bisphosphate aldolase | beta-D-fructose 1,6-bisphosphate <-> glycerone phosphate + D-glyceraldehyde 3-phosphate | system | 4.1.2.13 | YP_007784975.1 | -
triose phosphate isomerase;D-glyceraldehyde-3-phosphate aldose-ketose-isomerase;triosephosphate isomerase;triose-phosphate isomerase | D-glyceraldehyde 3-phosphate <-> glycerone phosphate | system | 5.3.1.1 | YP_007784838.1 or YP_007784839.1 | -
glyceraldehyde-3-phosphate dehydrogenase;NAD-dependent glyceraldehyde-3-phosphate dehydrogenase;NAD+-dependent glyceraldehyde-3-phosphate dehydrogenase;glyceraldehyde 3-phosphate dehydrogenase | D-glyceraldehyde 3-phosphate + NAD+ + phosphate <-> 3-phospho-D-glyceroyl-phosphate + NADH + H+ | system | 1.2.1.12 | YP_007784837.1 | -
phosphoglycerate kinase;3-phosphoglycerate kinase | ATP + 3-phospho-D-glycerate <-> ADP + 3-phospho-D-glyceroyl-phosphate | system | 2.7.2.3 | YP_007784838.1 | -
2,3-bisphosphoglycerate-independent phosphoglycerate mutase;2,3-bisphosphoglycerate-dependent phosphoglycerate mutase;cofactor-independent phosphoglycerate mutase | 2-phospho-D-glycerate <-> 3-phospho-D-glycerate | system | 5.4.2.12 | YP_007784845.1 | -
enolase;phosphoglycerate enolase;phosphopyruvate hydratase | 2-phospho-D-glycerate <-> phosphoenolpyruvate + H2O | system | 4.2.1.11 | YP_007782162.1 or YP_007784616.1 | -
pyruvate kinase | ADP + phosphoenolpyruvate + H+ -> ATP + pyruvate | system | 2.7.1.40 | YP_007783050.1 | -

Subsystem: glycolysis III (from glucose)